Organism: Rattus norvegicus
Category: Metabolic
Propagated by homology from PW023085

Reactions:
1. NADH + Dihydroxyacetone phosphate + Hydrogen Ion => NAD + Glycerol 3-phosphate; catalyst: Glycerol-3-phosphate dehydrogenase [NAD(+)], cytoplasmic (Gpd1l)
2. Oleoyl-CoA + Glycerol 3-phosphate => Coenzyme A + LPA(18:1(9Z)/0:0); catalyst: Glycerol-3-phosphate acyltransferase 2, mitochondrial (Gpat2)
3. Transport: LPA(18:1(9Z)/0:0) [Mitochondrial Outer Membrane] => LPA(18:1(9Z)/0:0) [Endoplasmic Reticulum Membrane]
4. Eicosanoyl-CoA + LPA(18:1(9Z)/0:0) => Coenzyme A + PA(18:1(9Z)/20:0); catalyst: 1-acylglycerol-3-phosphate O-acyltransferase 1
5. Water + PA(18:1(9Z)/20:0) => DG(18:1(9Z)/20:0/0:0) + Phosphate; catalyst: Lipin 2
6. Clupanodonoyl-CoA + DG(18:1(9Z)/20:0/0:0) => Coenzyme A + TG(18:1(9Z)/20:0/22:5(7Z,10Z,13Z,16Z,19Z)); catalyst: Diacylglycerol O-acyltransferase (Dgat1)

Linked pathways:
Glycolysis via Dihydroxyacetone phosphate

Proteins:
Glycerol-3-phosphate dehydrogenase [NAD(+)] (Gpd1l, D3ZAP9); Glycerol-3-phosphate acyltransferase 2, mitochondrial (Gpat2, D3ZI76); 1-acylglycerol-3-phosphate O-acyltransferase 1; Lipin 2; Diacylglycerol O-acyltransferase 1 (Dgat1, Q9ERM3)

Metabolites:
Clupanodonoyl-CoA; Coenzyme A; DG(18:1(9Z)/20:0/0:0); Dihydroxyacetone phosphate; Eicosanoyl-CoA; Glycerol 3-phosphate; Hydrogen Ion; LPA(18:1(9Z)/0:0); NAD; NADH; Oleoyl-CoA; PA(18:1(9Z)/20:0); Phosphate; TG(18:1(9Z)/20:0/22:5(7Z,10Z,13Z,16Z,19Z)); Water

Summary:
A triglyceride (TG, triacylglycerol, TAG, or triacylglyceride) is an ester derived from glycerol and three fatty acids. Triglycerides are the main constituents of body fat in humans and other animals, as well as vegetable fat. They are also present in the blood to enable the bidirectional transference of adipose fat and blood glucose from the liver, and are a major component of human skin oils (Wikipedia). De novo biosynthesis of triglycerides is also known as the phosphatidic acid pathway, and it is mainly associated with the liver and adipose tissue. All membrane-localized enzymes are coloured dark green in the image. First, dihydroxyacetone phosphate (or glycerone phosphate) from glycolysis is used by the cytosolic enzyme glycerol-3-phosphate dehydrogenase [NAD(+)] to synthesize sn-glycerol 3-phosphate. Second, the mitochondrial outer membrane enzyme glycerol-3-phosphate acyltransferase esterifies an acyl-group to the sn-1 position of sn-glycerol 3-phosphate to form 1-acyl-sn-glycerol 3-phosphate (lysophosphatidic acid or LPA). The next three steps are localized to the endoplasmic reticulum membrane. The enzyme 1-acyl-sn-glycerol-3-phosphate acyltransferase converts LPA into phosphatidic acid (1,2-diacyl-sn-glycerol 3-phosphate) by esterifying an acyl-group to the sn-2 position of the glycerol backbone. Next, magnesium-dependent phosphatidate phosphatase catalyzes the conversion of phosphatidic acid into diacylglycerol. Last, the enzyme diacylglycerol O-acyltransferase synthesizes triacylglycerol from diacylglycerol and a fatty acyl-CoA.

Pathway: De Novo Triacylglycerol Biosynthesis TG(18:1(9Z)/20:0/22:5(7Z,10Z,13Z,16Z,19Z)) (SMP0090511, PW091531)